Citrate cycle (TCA cycle) in Gardnerella vaginalis
Subsystem of 2702.498 (emmamglass/bacterialvaginosis_interactions), a genome-scale metabolic model of Gardnerella vaginalis. It holds 3 reactions and 4 genes.
The model file names no subsystems; reactions are grouped by the subsystem or pathway that their identifiers have in BiGG, VMH, KEGG or MetaCyc, so a group may be only a fragment of its pathway.
The model names genes by KEGG entries, such as ccv:CCV52592_0433. These are probably homologs, not this organism's own genes.

reaction | equation | compartment | EC | gene rule | PMID
Fumarate Hydratase | L-Malate ⇌ H2O + Fumarate | cytosol | 4.2.1.2 | ccv:CCV52592_0433 | -
Complex_II | Succinate + Q ⇌ QH2 + Fumarate | cytosol | 1.3.5.1 | gva:HMPREF0424_0867 or gva:HMPREF0424_0636 | -
Malate Dehydrogenase (Nad) | NAD + L-Malate ⇌ NADH + Oxaloacetate + H+ | cytosol | 1.1.1.299, 1.1.1.37 | gva:HMPREF0424_0584 | -

Genes: ccv:CCV52592_0433, gva:HMPREF0424_0867, gva:HMPREF0424_0636, gva:HMPREF0424_0584